# De Novo Triacylglycerol Biosynthesis TG(i-21:0/a-15:0/i-16:0) (SMP0104095, PW105135)

Organism: Mus musculus
Category: Metabolic

## Summary
A triglyceride (TG, triacylglycerol, TAG, or triacylglyceride) is an ester derived from glycerol and three fatty acids. Triglycerides are the main constituents of body fat in humans and other animals, as well as vegetable fat. They are also present in the blood to enable the bidirectional transference of adipose fat and blood glucose from the liver, and are a major component of human skin oils (Wikipedia). De novo biosynthesis of triglycerides is also known as the phosphatidic acid pathway, and it is mainly associated with the liver and adipose tissue. All membrane-localized enzymes are coloured dark green in the image. First, dihydroxyacetone phosphate (or glycerone phosphate) from glycolysis is used by the cytosolic enzyme glycerol-3-phosphate dehydrogenase [NAD(+)] to synthesize sn-glycerol 3-phosphate. Second, the mitochondrial outer membrane enzyme glycerol-3-phosphate acyltransferase esterifies an acyl-group to the sn-1 position of sn-glycerol 3-phosphate to form 1-acyl-sn-glycerol 3-phosphate (lysophosphatidic acid or LPA). The next three steps are localized to the endoplasmic reticulum membrane. The enzyme 1-acyl-sn-glycerol-3-phosphate acyltransferase converts LPA into phosphatidic acid (1,2-diacyl-sn-glycerol 3-phosphate) by esterifying an acyl-group to the sn-2 position of the glycerol backbone. Next, magnesium-dependent phosphatidate phosphatase catalyzes the conversion of phosphatidic acid into diacylglycerol. Last, the enzyme diacylglycerol O-acyltransferase synthesizes triacylglycerol from diacylglycerol and a fatty acyl-CoA.

## Steps
1. NADH + Dihydroxyacetone phosphate + Hydrogen Ion => NAD + Glycerol 3-phosphate; catalysed by Glycerol-3-phosphate dehydrogenase [NAD(+)], cytoplasmic (Gpd1)
2. Isoheneicosanoyl-CoA + Glycerol 3-phosphate => Coenzyme A + LPA(i-21:0/0:0); catalysed by Glycerol-3-phosphate acyltransferase 1, mitochondrial (Gpam)
3. Transport: LPA(i-21:0/0:0) [Mitochondrial Outer Membrane] => LPA(i-21:0/0:0) [Endoplasmic Reticulum Membrane]
4. Anteisopentadecanoyl-CoA + LPA(i-21:0/0:0) => Coenzyme A + PA(i-21:0/a-15:0); catalysed by 1-acyl-sn-glycerol-3-phosphate acyltransferase beta (Agpat2)
5. Water + PA(i-21:0/a-15:0) => DG(i-21:0/a-15:0/0:0) + Phosphate; catalysed by Phosphatidate phosphatase LPIN1 (Lpin1)
6. DG(i-21:0/a-15:0/0:0) + Isohexadecanoyl-CoA => Coenzyme A + TG(i-21:0/a-15:0/i-16:0); catalysed by Diacylglycerol O-acyltransferase 1 (Dgat1)

## Linked pathways
Glycolysis via Dihydroxyacetone phosphate

## Proteins
Diacylglycerol O-acyltransferase 1 (Dgat1, Q9Z2A7); Glycerol-3-phosphate acyltransferase 1, mitochondrial (Gpam, Q61586); Phosphatidate phosphatase LPIN1 (Lpin1, Q91ZP3); 1-acyl-sn-glycerol-3-phosphate acyltransferase beta (Agpat2, Q8K3K7); Glycerol-3-phosphate dehydrogenase [NAD(+)], cytoplasmic (Gpd1, P13707)

## Metabolites
Anteisopentadecanoyl-CoA; Coenzyme A; DG(i-21:0/a-15:0/0:0); Dihydroxyacetone phosphate; Glycerol 3-phosphate; Hydrogen Ion; Isoheneicosanoyl-CoA; Isohexadecanoyl-CoA; LPA(i-21:0/0:0); NAD; NADH; PA(i-21:0/a-15:0); Phosphate; TG(i-21:0/a-15:0/i-16:0); Water